Cardiolipin Biosynthesis CL(a-13:0/a-17:0/20:0/22:0) (SMP0545925)

Organism: Bos taurus
Category: Metabolite Pathway / Metabolic
Propagated by homology from SMP0366103

Summary
Cardiolipin (CL) is an important component of the inner mitochondrial membrane where it constitutes about 20% of the total lipid composition. It is essential for the optimal function of numerous enzymes that are involved in mitochondrial energy metabolism (Wikipedia). Cardiolipin biosynthesis occurs mainly in the mitochondria, but there also exists an alternative synthesis route for CDP-diacylglycerol that takes place in the endoplasmic reticulum. This second route may supplement this pathway. All membrane-localized enzymes are coloured dark green in the image. First, dihydroxyacetone phosphate (or glycerone phosphate) from glycolysis is used by the cytosolic enzyme glycerol-3-phosphate dehydrogenase [NAD(+)] to synthesize sn-glycerol 3-phosphate. Second, the mitochondrial outer membrane enzyme glycerol-3-phosphate acyltransferase esterifies an acyl-group to the sn-1 position of sn-glycerol 3-phosphate to form 1-acyl-sn-glycerol 3-phosphate (lysophosphatidic acid or LPA). Third, the enzyme 1-acyl-sn-glycerol-3-phosphate acyltransferase converts LPA into phosphatidic acid (PA or 1,2-diacyl-sn-glycerol 3-phosphate) by esterifying an acyl-group to the sn-2 position of the glycerol backbone. PA is then transferred to the inner mitochondrial membrane to continue cardiolipin synthesis. Fourth, magnesium-dependent phosphatidate cytidylyltransferase catalyzes the conversion of PA into CDP-diacylglycerol. Fifth, CDP-diacylglycerol--glycerol-3-phosphate 3-phosphatidyltransferase synthesizes phosphatidylglycerophosphate (PGP). Sixth, phosphatidylglycerophosphatase and protein-tyrosine phosphatase dephosphorylates PGP to form phosphatidylglycerol (PG). Last, cardiolipin synthase catalyzes the synthesis of cardiolipin by transferring a phosphatidyl group from a second CDP-diacylglycerol to PG. It requires a divalent metal cation cofactor.

Reactions among these elements
1. Dihydroxyacetone phosphate + NADH => Glycerol 3-phosphate + NAD; catalyst: Glycerol-3-phosphate dehydrogenase [NAD(+)], cytoplasmic (GPD1)
2. Anteisotridecanoyl-CoA + Glycerol 3-phosphate => Coenzyme A + LysoPA(a-13:0/0:0); catalyst: Glycerol-3-phosphate acyltransferase
3. LysoPA(a-13:0/0:0) + Anteisoheptadecanoyl-CoA => PA(a-13:0/a-17:0) + Coenzyme A; catalyst: 1-Acyl-sn-glycerol-3-phosphate acyltransferase epsilon
4. Cytidine triphosphate + PA(a-13:0/a-17:0) => Pyrophosphate + CDP-DG(a-13:0/a-17:0); catalyst: Phosphatidate cytidylyltransferase 2
5. CDP-DG(a-13:0/a-17:0) + Glycerol 3-phosphate => PGP(a-13:0/a-17:0) + Cytidine monophosphate; catalyst: CDP-diacylglycerol--glycerol-3-phosphate 3-phosphatidyltransferase, mitochondrial

Proteins
Glycerol-3-phosphate dehydrogenase [NAD(+)], cytoplasmic (GPD1, Q5EA88); Glycerol-3-phosphate dehydrogenase [NAD(+)], cytoplasmic (GPD1, Q2HJE6); Phosphatidate cytidylyltransferase 2 (CDS2, A0JNC1); CDP-diacylglycerol--glycerol-3-phosphate 3-phosphatidyltransferase, mitochondrial (PGS1, Q2KJ28); Glycerol-3-phosphate acyltransferase; 1-Acyl-sn-glycerol-3-phosphate acyltransferase epsilon; Phosphatidylglycerophosphatase and protein-tyrosine phosphatase 1; Cardiolipin synthase

Genes in the diagram
GPAM, AGPAT4, PTPMT1, CRLS1

Metabolites
Anteisoheptadecanoyl-CoA; Anteisotridecanoyl-CoA; CDP-DG(20:0/22:0); CDP-DG(a-13:0/a-17:0); Coenzyme A; Cytidine monophosphate; Cytidine triphosphate; Dihydroxyacetone phosphate; Glycerol 3-phosphate; Hydrogen Ion; LysoPA(a-13:0/0:0); NAD; NADH; PA(a-13:0/a-17:0); PG(16:0/16:0); PGP(a-13:0/a-17:0); Phosphate; Pyrophosphate; Water

References
PMID 16305752, PMID 16276094, PMID 19393038